Organism: Bos taurus
Category: Metabolic

Summary
A triglyceride (TG, triacylglycerol, TAG, or triacylglyceride) is an ester derived from glycerol and three fatty acids. Triglycerides are the main constituents of body fat in humans and other animals, as well as vegetable fat. They are also present in the blood to enable the bidirectional transference of adipose fat and blood glucose from the liver, and are a major component of human skin oils (Wikipedia). De novo biosynthesis of triglycerides is also known as the phosphatidic acid pathway, and it is mainly associated with the liver and adipose tissue. All membrane-localized enzymes are coloured dark green in the image. First, dihydroxyacetone phosphate (or glycerone phosphate) from glycolysis is used by the cytosolic enzyme glycerol-3-phosphate dehydrogenase [NAD(+)] to synthesize sn-glycerol 3-phosphate. Second, the mitochondrial outer membrane enzyme glycerol-3-phosphate acyltransferase esterifies an acyl-group to the sn-1 position of sn-glycerol 3-phosphate to form 1-acyl-sn-glycerol 3-phosphate (lysophosphatidic acid or LPA). The next three steps are localized to the endoplasmic reticulum membrane. The enzyme 1-acyl-sn-glycerol-3-phosphate acyltransferase converts LPA into phosphatidic acid (1,2-diacyl-sn-glycerol 3-phosphate) by esterifying an acyl-group to the sn-2 position of the glycerol backbone. Next, magnesium-dependent phosphatidate phosphatase catalyzes the conversion of phosphatidic acid into diacylglycerol. Last, the enzyme diacylglycerol O-acyltransferase synthesizes triacylglycerol from diacylglycerol and a fatty acyl-CoA.

Reactions
1. NADH + Dihydroxyacetone phosphate + Hydrogen Ion => NAD + Glycerol 3-phosphate; catalysed by Glycerol-3-phosphate dehydrogenase [NAD(+)], cytoplasmic (GPD1)
2. alpha-Linolenoyl-CoA + Glycerol 3-phosphate => Coenzyme A + LPA(18:3(9Z,12Z,15Z)/0:0); catalysed by Dihydroxyacetone phosphate acyltransferase (GNPAT)
3. Transport: LPA(18:3(9Z,12Z,15Z)/0:0) [Mitochondrial Outer Membrane] => LPA(18:3(9Z,12Z,15Z)/0:0) [Endoplasmic Reticulum Membrane]
4. LPA(18:3(9Z,12Z,15Z)/0:0) + Erucoyl-CoA => Coenzyme A + PA(18:3(9Z,12Z,15Z)/22:1(13Z)); catalysed by 1-acyl-sn-glycerol-3-phosphate acyltransferase alpha (AGPAT1)
5. Water + PA(18:3(9Z,12Z,15Z)/22:1(13Z)) => DG(18:3(9Z,12Z,15Z)/22:1(13Z)/0:0) + Phosphate; catalysed by Lipin 1 (LPIN1)
6. DG(18:3(9Z,12Z,15Z)/22:1(13Z)/0:0) + Erucoyl-CoA => Coenzyme A + TG(18:3(9Z,12Z,15Z)/22:1(13Z)/22:1(13Z)); catalysed by Diacylglycerol O-acyltransferase 1 (DGAT1)

Linked pathways
Glycolysis via Dihydroxyacetone phosphate

Proteins
Glycerol-3-phosphate dehydrogenase [NAD(+)], cytoplasmic (GPD1, Q5EA88); Dihydroxyacetone phosphate acyltransferase (GNPAT, A4IF87); Lipin 1 (LPIN1, E1BPE8); Diacylglycerol O-acyltransferase 1 (DGAT1, Q8MK44); 1-acyl-sn-glycerol-3-phosphate acyltransferase alpha (AGPAT1, Q95JH2)

Metabolites
Coenzyme A; DG(18:3(9Z,12Z,15Z)/22:1(13Z)/0:0); Dihydroxyacetone phosphate; Erucoyl-CoA; Glycerol 3-phosphate; Hydrogen Ion; LPA(18:3(9Z,12Z,15Z)/0:0); NAD; NADH; PA(18:3(9Z,12Z,15Z)/22:1(13Z)); Phosphate; TG(18:3(9Z,12Z,15Z)/22:1(13Z)/22:1(13Z)); Water; alpha-Linolenoyl-CoA

Pathway: De Novo Triacylglycerol Biosynthesis TG(18:3(9Z,12Z,15Z)/22:1(13Z)/22:1(13Z)) (SMP0075975, PW076991)